di-trans,poly-cis-undecaprenyl phosphate biosynthesis in an organism or community that the file does not name
Subsystem of bsubtilis (hollowjellyfish0405/GEM-Analysis-gapseq-AlphaGEM-Zebrafish), a genome-scale metabolic model of an organism or community that the file does not name. It holds 9 reactions and 2 genes.

reaction | equation | compartment | EC | gene rule | PMID
(2E,6E)-farnesyl-diphosphate:isopentenyl-diphosphate cistransferase (adding 8 isopentenyl units) | 7 Isopentenyldiphosphate + trans,trans,cis-Geranylgeranyl diphosphate → 7 PPi + 7 H+ + Bactoprenyl diphosphate | cytosol | 2.5.1.31 | sp_O31751_O31751 | -
Undecaprenyl-diphosphate phosphohydrolase | H2O + Bactoprenyl diphosphate → Phosphate + 2 H+ + Undecaprenylphosphate | cytosol | 3.6.1.27 | sp_P94507_P94507 | -
trans,trans,cis-geranylgeranyl-diphosphate:isopentenyl-diphosphate | H+ + Isopentenyldiphosphate + trans,trans,cis-Geranylgeranyl diphosphate → PPi + ditrans,dicis-Pentaprenyl diphosphate | cytosol | 2.5.1.31 | sp_O31751_O31751 | -
ditrans,dicis-pentaprenyl-diphosphate:isopentenyl-diphosphate | Isopentenyldiphosphate + ditrans,dicis-Pentaprenyl diphosphate → PPi + H+ + ditrans,tricis-Hexaprenyl diphosphate | cytosol | 2.5.1.31 | sp_O31751_O31751 | -
ditrans,tricis-hexaprenyl-diphosphate:isopentenyl-diphosphate | Isopentenyldiphosphate + ditrans,tricis-Hexaprenyl diphosphate → PPi + H+ + ditrans,tetracis-Heptaprenyl diphosphate | cytosol | 2.5.1.31 | sp_O31751_O31751 | -
ditrans,tetracis-heptaprenyl-diphosphate:isopentenyl-diphosphate | Isopentenyldiphosphate + ditrans,tetracis-Heptaprenyl diphosphate → PPi + H+ + ditrans,pentacis-Octaprenyl diphosphate | cytosol | 2.5.1.31 | sp_O31751_O31751 | -
ditrans,pentacis-octaprenyl-diphosphate:isopentenyl-diphosphate | Isopentenyldiphosphate + ditrans,pentacis-Octaprenyl diphosphate → PPi + H+ + ditrans,hexacis-Nonaprenyl diphosphate | cytosol | 2.5.1.31 | sp_O31751_O31751 | -
ditrans,hexacis-nonaprenyl-diphosphate:isopentenyl-diphosphate | Isopentenyldiphosphate + ditrans,hexacis-Nonaprenyl diphosphate → PPi + 3 H+ + all trans Decaprenyl diphosphate | cytosol | 2.5.1.31 | sp_O31751_O31751 | -
Di-trans-poly-cis-decaprenylcistransferase | Isopentenyldiphosphate + all trans Decaprenyl diphosphate → PPi + H+ + Bactoprenyl diphosphate | cytosol | 2.5.1.31 | sp_O31751_O31751 | -

Genes: sp_P94507_P94507, sp_O31751_O31751